One subsystem of GCA_025147485.1 (dienerlab/2026_strain_course), a genome-scale metabolic model of an organism or community that the file does not name: 4 reactions and 1 gene.

1. 2-alpha-D-glucosyl-D-glucose:phosphate beta-D-glucosyltransferase, EC 2.4.1.230
   Phosphate + 2-alpha-D-Glucosyl-D-glucose => D-Glucose + beta-D-Glucose 1-phosphate  (cytosol)
   Genes: CP102263_1_1972

2. beta-D-Glucose 1-phosphate 1,6-phosphomutase, EC 5.4.2.6
   beta-D-Glucose 1-phosphate <=> beta-D-Glucose 6-phosphate  (cytosol)

3. 2-alpha-D-glucosyl-D-glucose:phosphate beta-D-glucosyltransferase, EC 2.4.1.230
   Phosphate + 2-alpha-D-Glucosyl-D-glucose => beta-D-Glucose + beta-D-Glucose 1-phosphate  (cytosol)
   Genes: CP102263_1_1972

4. 2-alpha-D-glucosyl-D-glucose:phosphate beta-D-glucosyltransferase, EC 2.4.1.230
   Phosphate + 2-alpha-D-Glucosyl-D-glucose => beta-D-Glucose 1-phosphate + ALPHA-D-GLUCOSE  (cytosol)
   Genes: CP102263_1_1972

Subsystem: kojibiose degradation